One subsystem of Path2Models BMID000000140716, a genome-scale metabolic model of Synechocystis sp. PCC 6803 substr. PCC-N: 1 reaction and 3 genes.
The model assigns no subsystems; reactions are grouped by the KEGG pathway of their KEGG reaction, so a group may be only a fragment of its pathway. Arrows are two-way because the pipeline did not curate directions.

reaction | equation | compartment | EC | gene rule | PMID
GDPmannose:dolichyl-phosphate O-beta-D-mannosyltransferase | H(+) + GDP-alpha-D-mannose + Dolichyl phosphate <-> Dolichyl phosphate D-mannose + GDP(2-) | intracellular | 2.4.1.83 | SYNPCCN_0468 or SYNPCCN_1855 or SYNPCCN_2036 | -

Subsystem: N-Glycan biosynthesis